1122619.3 (emmamglass/ProbioticsAndWomensHealth): Cyanoamino acid metabolism
Organism: Oligella ureolytica DSM 18253
3 reactions and 3 genes.
The model file names no subsystems; reactions are grouped by the subsystem or pathway that their identifiers have in BiGG, VMH, KEGG or MetaCyc, so a group may be only a fragment of its pathway.
The model names genes by KEGG entries, such as lxy:O159_27230. These are probably homologs, not this organism's own genes.

1. (R)-Prunasin beta-D-glucohydrolase (rxn15343_c), EC 3.2.1.118
   H2O + (R)-Prunasin <=> Mandelonitrile + ALPHA-D-GLUCOSE  (cytosol)
   Genes: lxy:O159_27230

2. amygdalin beta-glucosidase (rxn15387_c), EC 3.2.1.117
   (R)-Prunasin + ALPHA-D-GLUCOSE <=> (R)-Amygdalin + H2O  (cytosol)
   Genes: lxy:O159_27230

3. (5-Glutamyl)-peptide:amino-acid 5-glutamyltransferase (rxn02791_c), EC 2.3.2.2
   L-3-Cyanoalanine + L-Glutamate <=> gamma-Glutamyl-beta-cyanoalanine + H2O  (cytosol)
   Genes: our:CEQ07_11415 or hpaz:K756_11830

Genes: lxy:O159_27230, our:CEQ07_11415, hpaz:K756_11830